One subsystem of Generated by homology with MetaCyc database (JunGeng/Microbiota-D3), a genome-scale metabolic model of Pseudoflavonifractor capillosus ATCC 29799: 3 reactions and 3 genes.

reaction | equation | compartment | EC | gene rule | PMID
fumarase;fumarate hydratase;fumarase C;fumarase A;fumarase B | (S)-malate <=> fumarate + H2O | system | 4.2.1.2 | WP_006572842.1 | -
pyruvate synthase;pyruvate:ferredoxin oxidoreductase;pyruvate ferredoxin oxidoreductase;pyruvate-ferredoxin oxidoreductase | CoA + 2 Oxidized-ferredoxins + pyruvate <=> acetyl-CoA + CO2 + H+ + 2 Reduced-ferredoxins | system | 1.2.7.1 | WP_006571121.1 | -
isocitrate dehydrogenase;NADP-dependent isocitrate dehydrogenase;NADP+-dependent isocitrate dehydrogenase | NADP+ + D-threo-isocitrate <=> 2-oxoglutarate + CO2 + NADPH | system | 1.1.1.42 | WP_006570619.1 | -

Genes: WP_006572842.1, WP_006571121.1, WP_006570619.1

Subsystem: reductive TCA cycle I